Pathway: Aminobenzoate degradation - Vibrio cholerae O27 10432-62
KEGG pathway vcz00627
Organism: Vibrio cholerae O27 10432-62 (Prokaryotes > Bacteria > other Gammaproteobacteria > Vibrio)
Genes are placed on KEGG's reference pathway by orthology. The organism may not use every step.
Class: Metabolism > Xenobiotics biodegradation and metabolism

Reactions
Benzoyl phosphate => Benzoate. Benzoyl phosphate + H2O <=> Benzoate + Orthophosphate (R01421, EC 3.6.1.7). Catalysed by acylphosphatase: VAB027_2032.
Phenol => 4-Hydroxybenzoate. 4-Hydroxybenzoate <=> Phenol + CO2 (R01238, EC 4.1.1.61). Catalysed by flavin prenyltransferase: VAB027_1326.
